Pathway: Porphyrin metabolism - Burkholderia pseudomallei BPC006
KEGG pathway bpq00860
Organism: Burkholderia pseudomallei BPC006 (Prokaryotes > Bacteria > Betaproteobacteria > Burkholderia)
Genes are placed on KEGG's reference pathway by orthology. The organism may not use every step.
Only part of this genome's gene assignments is listed here.
Class: Metabolism > Metabolism of cofactors and vitamins

[Cobalamin biosynthesis, cobyrinate a,c-diamide => cobalamin (module M00122, complete in this genome)]
1) Cob(II)yrinate a,c diamide => Adenosyl cobyrinate a,c diamide. 2 ATP + 2 Cob(II)yrinate a,c diamide + [Reduced NADPH---hemoprotein reductase] <=> 2 Triphosphate + 2 Adenosyl cobyrinate a,c diamide + [Oxidized NADPH---hemoprotein reductase] (R12184, EC 2.5.1.17). Catalysed by cob(I)alamin adenosyltransferase: BPC006_I3378.
2) Adenosyl cobyrinate a,c diamide => Adenosyl cobyrinate hexaamide. Adenosyl cobyrinate a,c diamide + 4 L-Glutamine + 4 ATP + 4 H2O <=> Adenosyl cobyrinate hexaamide + 4 L-Glutamate + 4 Orthophosphate + 4 ADP (R05225, EC 6.3.5.10). Catalysed by adenosylcobyric acid synthase: BPC006_I1036.
3) Adenosyl cobyrinate hexaamide => Adenosyl cobinamide. ATP + Adenosyl cobyrinate hexaamide + (R)-1-Aminopropan-2-ol <=> ADP + Orthophosphate + Adenosyl cobinamide (R07302, EC 6.3.1.10). Catalysed by cobalamin biosynthesis protein CobC: BPC006_I1033; adenosylcobinamide-phosphate synthase: BPC006_I2950.
4) Adenosyl cobinamide => Adenosyl cobinamide phosphate. Adenosyl cobinamide + ATP <=> Adenosyl cobinamide phosphate + ADP (R05221, EC 2.7.1.156). Catalysed by adenosylcobinamide kinase / adenosylcobinamide-phosphate guanylyltransferase: BPC006_I1035. Alternatively: Adenosyl cobinamide + GTP <=> Adenosyl cobinamide phosphate + GDP (R06558, EC 2.7.1.156). Catalysed by adenosylcobinamide kinase / adenosylcobinamide-phosphate guanylyltransferase: BPC006_I1035.
  Alternative to steps 3-4: Adenosyl cobyrinate hexaamide => Adenosyl cobinamide phosphate. Adenosyl cobyrinate hexaamide + D-1-Aminopropan-2-ol O-phosphate + ATP <=> Adenosyl cobinamide phosphate + ADP + Orthophosphate (R06529, EC 6.3.1.10). Catalysed by cobalamin biosynthesis protein CobC: BPC006_I1033; adenosylcobinamide-phosphate synthase: BPC006_I2950.
5) Adenosyl cobinamide phosphate => Adenosine-GDP-cobinamide. Adenosyl cobinamide phosphate + GTP <=> Adenosine-GDP-cobinamide + Diphosphate (R05222, EC 2.7.7.62). Catalysed by adenosylcobinamide kinase / adenosylcobinamide-phosphate guanylyltransferase: BPC006_I1035.
6) New starting compound: Dimethylbenzimidazole => N1-(5-Phospho-alpha-D-ribosyl)-5,6-dimethylbenzimidazole. Nicotinate D-ribonucleotide + Dimethylbenzimidazole <=> Nicotinate + N1-(5-Phospho-alpha-D-ribosyl)-5,6-dimethylbenzimidazole + H+ (R04148, EC 2.4.2.21). Catalysed by nicotinate-nucleotide--dimethylbenzimidazole phosphoribosyltransferase: BPC006_I1028.
7) N1-(5-Phospho-alpha-D-ribosyl)-5,6-dimethylbenzimidazole => alpha-Ribazole. Reaction R04594.
8) Adenosine-GDP-cobinamide + alpha-Ribazole => Cobamide coenzyme. Cobamide coenzyme + GMP <=> Adenosine-GDP-cobinamide + alpha-Ribazole (R05223, EC 2.7.8.26). Catalysed by adenosylcobinamide-GDP ribazoletransferase: BPC006_I1029.

[Further reactions]
  Cobalt-sirohydrochlorin => Cobalt-factor III. Cobalt-sirohydrochlorin + S-Adenosyl-L-methionine <=> Cobalt-factor III + S-Adenosyl-L-homocysteine (R05808, EC 2.1.1.151). Catalysed by precorrin-2/cobalt-factor-2 C20-methyltransferase: BPC006_I2017.
  Cobalt-precorrin 8 <=> Cobyrinate (R05814, EC 5.4.99.60). Catalysed by precorrin-8X/cobalt-precorrin-8 methylmutase: BPC006_I2018.
  Cobyrinate => Cob(II)yrinate a,c diamide. Cobyrinate + 2 L-Glutamine + 2 ATP + 2 H2O <=> Cob(II)yrinate a,c diamide + 2 L-Glutamate + 2 ADP + 2 Orthophosphate (R05815, EC 6.3.5.11). Catalysed by cobyrinic acid a,c-diamide synthase: BPC006_I2000.
  Precorrin 2 => Precorrin 3A. S-Adenosyl-L-methionine + Precorrin 2 <=> S-Adenosyl-L-homocysteine + Precorrin 3A + H+ (R03948, EC 2.1.1.130). Catalysed by precorrin-2/cobalt-factor-2 C20-methyltransferase: BPC006_I2017.
  Precorrin 8X <=> Hydrogenobyrinate (R05177, EC 5.4.99.61). Catalysed by precorrin-8X/cobalt-precorrin-8 methylmutase: BPC006_I2018.
  Hydrogenobyrinate => Hydrogenobyrinate a,c diamide. Hydrogenobyrinate + 2 L-Glutamine + 2 ATP + 2 H2O <=> Hydrogenobyrinate a,c diamide + 2 Orthophosphate + 2 L-Glutamate + 2 ADP (R05224, EC 6.3.5.9). Catalysed by cobyrinic acid a,c-diamide synthase: BPC006_I2000.
  Hydrogenobyrinate a,c diamide => Cob(II)yrinate a,c diamide. Hydrogenobyrinate a,c diamide + Cobalt ion + ATP + H2O <=> Cob(II)yrinate a,c diamide + Orthophosphate + ADP + H+ (R05227, EC 6.6.1.2). Catalysed by cobaltochelatase CobN: BPC006_I2006.
  (S)-4-Amino-5-oxopentanoate => 5-Aminolevulinate. 5-Aminolevulinate <=> (S)-4-Amino-5-oxopentanoate (R02272, EC 5.4.3.8). Catalysed by glutamate-1-semialdehyde 2,1-aminomutase: BPC006_I3105.
  5-Aminolevulinate => Porphobilinogen. 2 5-Aminolevulinate <=> Porphobilinogen + 2 H2O (R00036, EC 4.2.1.24). Catalysed by porphobilinogen synthase: BPC006_I3826.
  Coproporphyrinogen III => Protoporphyrinogen IX. Coproporphyrinogen III + 2 S-Adenosyl-L-methionine <=> Protoporphyrinogen IX + 2 CO2 + 2 L-Methionine + 2 5'-Deoxyadenosine (R06895, EC 1.3.98.3). Catalysed by oxygen-independent coproporphyrinogen III oxidase: BPC006_I3138.
  Cob(I)yrinate a,c diamide => Adenosyl cobyrinate a,c diamide. Cob(I)yrinate a,c diamide + ATP <=> Adenosyl cobyrinate a,c diamide + Triphosphate (R05220, EC 2.5.1.17). Catalysed by cob(I)alamin adenosyltransferase: BPC006_I3378.
  Fe2+ => Fe3+. Oxygen + 4 Fe2+ + 4 H+ <=> 4 Fe3+ + 2 H2O (R00078, EC 1.16.3.1). Catalysed by bacterioferritin: BPC006_II0500.
  Heme O => Heme A. Heme O + H2O + 2 Acceptor <=> Heme A + 2 Reduced acceptor (R07412, EC 1.17.99.9). Catalysed by heme a synthase: BPC006_I0503.
  Heme => Biliverdin-IX-delta + Fe2+. Heme + 3 Reduced acceptor + 3 Oxygen <=> Biliverdin-IX-delta + CO + Fe2+ + 3 Acceptor + 3 H2O (R11816, EC 1.14.99.58). Catalysed by heme oxygenase (biliverdin-IX-beta and delta-forming): BPC006_I3950.
  Heme => Biliverdin-IX-beta + Fe2+. Heme + 3 Reduced acceptor + 3 Oxygen <=> Biliverdin-IX-beta + CO + Fe2+ + 3 Acceptor + 3 H2O (R11817, EC 1.14.99.58). Catalysed by heme oxygenase (biliverdin-IX-beta and delta-forming): BPC006_I3950.
  Cob(I)alamin => Cobamide coenzyme. ATP + Cob(I)alamin <=> Triphosphate + Cobamide coenzyme (R01492, EC 2.5.1.17). Catalysed by cob(I)alamin adenosyltransferase: BPC006_I3378.
  Cobinamide => Adenosyl cobinamide. ATP + Cobinamide <=> Triphosphate + Adenosyl cobinamide (R07268, EC 2.5.1.17). Catalysed by cob(I)alamin adenosyltransferase: BPC006_I3378.

[Modules complete in this genome]
  Heme biosynthesis, plants and bacteria, glutamate => heme (M00121)
  Cobalamin biosynthesis, cobyrinate a,c-diamide => cobalamin (M00122)
